Lysine biosynthesis in Borrelia duttonii Ly
Subsystem of 412419.20 (emmamglass/PATHGENN), a genome-scale metabolic model of Borrelia duttonii Ly. It holds 6 reactions and 6 genes.
The model file names no subsystems; reactions are grouped by the subsystem or pathway that their identifiers have in BiGG, VMH, KEGG or MetaCyc, so a group may be only a fragment of its pathway.
Identifiers like bdu:BDU_199 are KEGG genes, often of other species, which seem to stand in for this genome's matching genes.

1. Udp-N-Acetylmuramoyl-L-Alanyl-D-Glutamate:(L)-Meso-2,6-Diaminoheptanedioate Gamma-Ligase (Adp-Forming), EC 6.3.2.13
   meso-2,6-Diaminopimelate + UDP-N-acetylmuramoyl-L-alanyl-D-glutamate + ATP => UDP-N-acetylmuramoyl-L-alanyl-D-gamma-glutamyl-meso-2-6-diaminopimelate + ADP + Phosphate + H+  (cytosol)
   Genes: bdu:BDU_199

2. UDP-N-acetylmuramoyl-L-alanyl-D-glutamyl-meso-2,6-diaminopimeloyl-D-alanyl-D-alanine synthetase, EC 6.3.2.10, 6.3.2.15
   ATP + Ala-Ala + UDP-N-acetylmuramoyl-L-alanyl-D-gamma-glutamyl-meso-2-6-diaminopimelate <=> UDP-N-acetylmuramoyl-L-alanyl-D-glutamyl-6-carboxy-L-lysyl-D-alanyl- D-alanine + ADP + Phosphate + H+  (cytosol)
   Genes: slac:SKTS_14590 or bdu:BDU_307 or hmo:HM1_1592 or halk:CUU95_12670

3. N-Succinyl-LL-2,6-diaminoheptanedioate amidohydrolase, EC 3.5.1.18
   N-Succinyl-L-2,6-diaminopimelate + H2O <=> Succinate + LL-2,6-Diaminopimelate  (cytosol)
   Genes: bdu:BDU_573

4. L-2-Aminoadipate:2-oxoglutarate aminotransferase, EC 2.6.1.39
   L-2-Aminoadipate + 2-Oxoglutarate <=> 2-Oxoadipate + L-Glutamate  (cytosol)

5. Acetyl-Coa:2-Oxoglutarate C-Acetyltransferase (Thioester-Hydrolysing, Carboxymethyl Forming), EC 2.3.3.14, 4.1.3.21
   H2O + Acetyl-CoA + 2-Oxoglutarate => Homocitrate + CoA + H+  (cytosol)

6. (1R,2S)-1-Hydroxybutane-1,2,4-Tricarboxylate:Nad+ Oxidoreductase (Decarboxylating), EC 1.1.1.286, 1.1.1.87
   Homoisocitrate + NAD => NADH + CO2 + 2-Oxoadipate  (cytosol)

Genes: bdu:BDU_199, slac:SKTS_14590, bdu:BDU_307, hmo:HM1_1592, halk:CUU95_12670, bdu:BDU_573